AGORA2 Sarcina nov ERR1022347: Pentose and glucuronate interconversions
Organism: Sarcina nov ERR1022347
7 reactions and 6 genes.

1. glucuronate isomerase (D-glucuronate) (GUI1), EC 5.3.1.12
   D-glucuronate <=> D-Fructuronate  (cytosol)
   Genes: ERR1022347.contigs.RAST.CDS.476
   MetaNetX MNXR2849

2. Mannonate oxidoreductase (MANAO), EC 1.1.1.57
   D-Mannonate + NAD+ <=> D-Fructuronate + H+ + NADH  (cytosol)
   Genes: ERR1022347.contigs.RAST.CDS.473
   MetaNetX MNXR3421

3. glucuronate isomerase (D-galacturonate) (GUI2), EC 5.3.1.12
   D-Galacturonate <=> D-Tagaturonate  (cytosol)
   Genes: ERR1022347.contigs.RAST.CDS.476
   MetaNetX MNXR84894

4. Lacaldehyde reductase (R-propane-1,2-diol forming), NADPH (LCARRy), EC 1.1.1.21
   H+ + (R)-lactaldehyde + NADPH <=> (R)-propane-1,2-diol + NADP+  (cytosol)
   Genes: ERR1022347.contigs.RAST.CDS.2641
   MetaNetX MNXR15079

5. D-mannonate hydrolyase (MNNH), EC 4.2.1.8
   D-Mannonate => 2-Dehydro-3-deoxy-D-gluconate + H2O  (cytosol)
   Genes: ERR1022347.contigs.RAST.CDS.475
   MetaNetX MNXR3617

6. 2-dehydro-3-deoxygluconokinase (DDGLK), EC 2.7.1.178, 2.7.1.45
   2-Dehydro-3-deoxy-D-gluconate + ATP => 2-Dehydro-3-deoxy-D-gluconate 6-phosphate + ADP + H+  (cytosol)
   Genes: ERR1022347.contigs.RAST.CDS.470

7. L-ribulose-phosphate 4-epimerase (RBP4E), EC 5.1.3.4
   L-Ribulose 5-phosphate <=> D-xylulose 5-phosphate(2-)  (cytosol)
   Genes: ERR1022347.contigs.RAST.CDS.2884
   MetaNetX MNXR4588